Heavy Metal Tolerance in an organism or community that the file does not name
Subsystem of SRR9206455.asm1 (Gibbons-Lab/2021_microbiome_course_data), a genome-scale metabolic model of an organism or community that the file does not name. It holds 4 reactions and 2 genes.
The model file names no subsystems; reactions are grouped by the subsystem or pathway that their identifiers have in BiGG, VMH, KEGG or MetaCyc, so a group may be only a fragment of its pathway.

- Cadmium [cytosol] + H+ [periplasm] → Cadmium [extracellular space] + H+ [cytosol]. Cadmium  Cd2  transport out via proton antiport  cytosolexternal, encoded by k141_58_172.
- Cadmium [periplasm] + H+ [periplasm] → Cadmium [extracellular space] + H+ [cytosol]. Cadmium  Cd2  transport out via proton antiport  periplasmexternal, encoded by k141_58_172.
- H+ [periplasm] + Zinc [cytosol] → H+ [cytosol] + Zinc [extracellular space]. Zinc  Zn2  transport out via proton antiport  cytosolexternal, encoded by k141_58_172 or k141_62_66.
- H+ [periplasm] + Zinc [periplasm] → H+ [cytosol] + Zinc [extracellular space]. Zinc  Zn2  transport out via proton antiport  periplasmexternal, encoded by k141_58_172 or k141_62_66.

Genes: k141_58_172, k141_62_66